HOP92 (SysBioChalmers/EnzymeConstrained_humanModels): Oxidative phosphorylation
Organism: Homo sapiens
9 reactions and 103 genes.

reaction | equation | compartment | EC | gene rule | PMID
HMR_3975 | H2O + PPi -> H+ + 2 Pi | endoplasmic reticulum | 3.6.1.1 | LHPP or PPA2 or PRUNE1 or PPA1 | 10542310, 16300924
HMR_3977 | H2O + PPi -> H+ + 2 Pi | cytosol | 3.6.1.1 | LHPP or PPA2 or PRUNE1 or PPA1 | 10542310, 16300924
HMR_3979 | H2O + PPi -> H+ + 2 Pi | peroxisome | 3.6.1.1 | LHPP or PPA2 or PRUNE1 or PPA1 | 10542310, 16300924
HMR_6911 | FADH2 + ubiquinone <-> FAD + ubiquinol | mitochondria | 1.5.5.1 | ETFB or ETFA or SDHC or ETFDH | -
HMR_6912 | H2O + PPi -> H+ + 2 Pi | mitochondria | 3.6.1.1 | LHPP or PPA2 or PRUNE1 or PPA1 | 10542310, 16300924
HMR_6916 | ADP [mitochondria] + Pi [mitochondria] + 4 H+ [inner mitochondria] -> ATP [mitochondria] + 4 H+ [mitochondria] + H2O [mitochondria] | several | 3.6.1.3, 3.6.1.5, 3.6.3.1, 3.6.3.10, 3.6.3.14, 3.6.3.8, 3.6.3.9, 3.6.4.3, 3.6.4.4, 3.6.4.6, 3.6.4.12, 3.6.4.13 | (ATP5F1D and ATP5F1B and ATP5PB and ATP5F1E and ATP5F1A and ATP5PF and ATP5MC1 and ATP5F1C and ATP5MG and ATP5PD and ATP5ME and MT-ATP6 and MT-ATP8 and ATP5MF and ATP5PO) or ATPAF1 or DMAC2L or ATP5MC2 or ATP5MC3 or ATP5MJ or ATPAF2 or ATP5MK | 2687158
HMR_6921 | 5 H+ [mitochondria] + NADH [mitochondria] + ubiquinone [mitochondria] -> NAD+ [mitochondria] + ubiquinol [mitochondria] + 4 H+ [inner mitochondria] | several | 1.6.5.3 | (NDUFAB1 and NDUFS1 and NDUFB4 and NDUFB2 and NDUFB7 and NDUFC1 and NDUFS8 and NDUFS7 and NDUFB3 and NDUFA8 and NDUFA1 and NDUFA5 and NDUFA10 and NDUFA2 and NDUFB5 and NDUFA9 and NDUFB10 and NDUFS6 and NDUFB11 and NDUFB9 and NDUFC2 and NDUFS2 and NDUFV3 and NDUFS4 and NDUFB6 and NDUFB8 and NDUFV1 and NDUFS5 and NDUFA11 and NDUFV2 and NDUFB1 and NDUFA12 and NDUFA13 and COXFA4 and MT-ND6 and MT-ND2 and MT-ND5 and MT-ND3 and MT-ND1 and MT-ND4L and NDUFS3) or EARS2 or IK or NDUFA3 or NDUFA6 or COXFA4L2 or MT-ND4 | 8443209
HMR_6914 | 4 ferrocytochrome C [mitochondria] + 8 H+ [mitochondria] + O2 [mitochondria] -> 4 ferricytochrome C [mitochondria] + 2 H2O [mitochondria] + 4 H+ [inner mitochondria] | several | 1.9.3.1 | (COX15 and COX4I1 and COX6C and COX5A and MT-CO2 and MT-CO1 and MT-CO3) or COX6A1 or COX7A2 or COX7A2L or COX6B1 or COX7C or COX7B or COX5B or COX17 or COX8A | 3030416
HMR_6918 | 2 ferricytochrome C [mitochondria] + 2 H+ [mitochondria] + ubiquinol [mitochondria] -> 2 ferrocytochrome C [mitochondria] + ubiquinone [mitochondria] + 4 H+ [inner mitochondria] | several | 1.10.2.2 | UQCRC1 or UQCR11 or UQCRC2 or UQCRB or UQCRQ or UQCRFS1 or UQCRH or CYC1 or UQCR10 or MT-CYB | 459885

Genes: LHPP, PPA2, PRUNE1, PPA1, ETFB, ETFA, SDHC, ETFDH, COX15, COX4I1, COX6C, COX5A, MT-CO2, MT-CO1, MT-CO3, COX6A1, COX7A2, COX7A2L, COX6B1, COX7C, COX7B, COX5B, COX17, COX8A, ATP5F1D, ATP5F1B, ATP5PB, ATP5F1E, ATP5F1A, ATP5PF, ATP5MC1, ATP5F1C, ATP5MG, ATP5PD, ATP5ME, MT-ATP6, MT-ATP8, ATP5MF, ATP5PO, ATPAF1, DMAC2L, ATP5MC2, ATP5MC3, ATP5MJ, ATPAF2, ATP5MK, UQCRC1, UQCR11, UQCRC2, UQCRB, UQCRQ, UQCRFS1, UQCRH, CYC1, UQCR10, MT-CYB, NDUFAB1, NDUFS1, NDUFB4, NDUFB2, NDUFB7, NDUFC1, NDUFS8, NDUFS7, NDUFB3, NDUFA8, NDUFA1, NDUFA5, NDUFA10, NDUFA2, NDUFB5, NDUFA9, NDUFB10, NDUFS6, NDUFB11, NDUFB9, NDUFC2, NDUFS2, NDUFV3, NDUFS4, NDUFB6, NDUFB8, NDUFV1, NDUFS5, NDUFA11, NDUFV2, NDUFB1, NDUFA12, NDUFA13, COXFA4, MT-ND6, MT-ND2, MT-ND5, MT-ND3, MT-ND1, MT-ND4L, NDUFS3, EARS2, IK, NDUFA3, NDUFA6, COXFA4L2, MT-ND4